The Consensus Genome-Scale Metabolic Model of Yeast (hongzhonglu/AlphaGEM): Ubiquinone and other terpenoid-quinone biosynthesis
Organism: Saccharomyces cerevisiae S288C
12 reactions and 12 genes.

reaction | equation | compartment | EC | gene rule | PMID
3-hexaprenyl-4,5-dihydroxybenzoate hydroxylase | 3-hexaprenyl-4-hydroxybenzoic acid + 0.5 oxygen → 3-hexaprenyl-4,5-dihydroxybenzoic acid | cytoplasm | - | YAH1 or ARH1 | 15792955
4-hydroxybenzoate formation | 4-hydroxybenzoyl-CoA + H2O → 4-hydroxybenzoate + CoA + H+ | mitochondrion | - | - | 11583838
hydroxybenzoate octaprenyltransferase | 4-hydroxybenzoate + hexaprenyl diphosphate → 3-hexaprenyl-4-hydroxybenzoic acid + diphosphate | mitochondrion | 2.5.1.39 | COQ2 | -
geranylgeranyltranstransferase | geranylgeranyl diphosphate + isopentenyl diphosphate → diphosphate + pentaprenyl diphosphate | cytoplasm | - | - | 15792955
S-adenosyl-L-methionine:3-hexaprenyl-4,5-dihydroxylate O-methyltransferase | 3-hexaprenyl-4,5-dihydroxybenzoic acid + S-adenosyl-L-methionine → 3-hexaprenyl-4-hydroxy-5-methoxybenzoic acid + H+ + S-adenosyl-L-homocysteine | mitochondrion | 1.14.13.-, 2.1.1.114, 2.1.1.201, 2.1.1.64, 2.7.-.- | COQ4 and COQ6 and COQ9 and COQ5 and COQ3 and CAT5 | 15792955
3-hexaprenyl-4-hydroxy-5-methoxybenzoate decarboxylase | 3-hexaprenyl-4-hydroxy-5-methoxybenzoic acid + H+ → 2-hexaprenyl-6-methoxyphenol + CO2 | mitochondrion | - | PAD1 and FDC1 | 15792955
2-hexaprenyl-6-methoxyphenol monooxygenase | 2-hexaprenyl-6-methoxyphenol + oxygen → 2-hexaprenyl-6-methoxy-1,4-benzoquinone + H2O | mitochondrion | 1.14.13.-, 2.1.1.114, 2.1.1.201, 2.1.1.64, 2.7.-.- | COQ4 and COQ6 and COQ9 and COQ5 and COQ3 and CAT5 | 15792955
2-hexaprenyl-6-methoxy-1,4-benzoquinone methyltransferase | 2-hexaprenyl-6-methoxy-1,4-benzoquinone + S-adenosyl-L-methionine → 2-hexaprenyl-6-methoxy-3-methyl-1,4-benzoquinone + H+ + S-adenosyl-L-homocysteine | mitochondrion | 1.14.13.-, 2.1.1.114, 2.1.1.201, 2.1.1.64, 2.7.-.- | COQ4 and COQ6 and COQ9 and COQ5 and COQ3 and CAT5 | 15792955
quinone oxidoreductase | 2-hexaprenyl-6-methoxy-3-methyl-1,4-benzoquinone + H+ + NADH + oxygen → 2-hexaprenyl-5-hydroxy-6-methoxy-3-methyl-1,4-benzoquinone + H2O + NAD | mitochondrion | 1.14.13.-, 2.1.1.114, 2.1.1.201, 2.1.1.64, 2.7.-.- | COQ4 and COQ6 and COQ9 and COQ5 and COQ3 and CAT5 | -
hexaprenyldihydroxybenzoate methyltransferase | 2-hexaprenyl-5-hydroxy-6-methoxy-3-methyl-1,4-benzoquinone + H+ + S-adenosyl-L-methionine → S-adenosyl-L-homocysteine + ubiquinol-6 | mitochondrion | 1.14.13.-, 2.1.1.114, 2.1.1.201, 2.1.1.64, 2.7.-.- | COQ4 and COQ6 and COQ9 and COQ5 and COQ3 and CAT5 | -
chorismate pyruvate lyase | chorismate → 4-hydroxybenzoate + pyruvate | cytoplasm | - | - | -
NADPH2:quinone oxidoreductase | H+ + NADPH + 2 quinone ⇌ NADP(+) + 2 1,4-benzosemiquinone | cytoplasm | 1.6.5.5 | ZTA1 | -